851.301 (emmamglass/PATHGENN): Selenocompound metabolism
Organism: Fusobacterium nucleatum
7 reactions and 15 genes.
The model file names no subsystems; reactions are grouped by the subsystem or pathway that their identifiers have in BiGG, VMH, KEGG or MetaCyc, so a group may be only a fragment of its pathway.
Identifiers like fhw:RN87_10765 are KEGG genes, often of other species, which seem to stand in for this genome's matching genes.

- O-Phosphorylhomoserine + Selenocysteine <-> Selenocystathionine + Phosphate in the cytosol. O-phosphorylhomoserine phosphate-lyase (adding selenocysteine) (EC 2.5.1.48), encoded by fhw:RN87_10765.
- H2O + Selenocystathionine <-> NH3 + Pyruvate + Selenohomocysteine in the cytosol. Selenocystathionine L-homocysteine-lyase (deaminating) (EC 4.4.1.8), encoded by fhw:RN87_09120.
- 5-Methyltetrahydropteroyltri-L-glutamate + Selenohomocysteine <-> Tetrahydropteroyltri-L-glutamate + Selenomethionine in the cytosol. 5-methyltetrahydropteroyltri-L-glutamate:L-selenohomocysteine Se-methyltransferase (EC 2.1.1.13, 2.1.1.14), encoded by fhw:RN87_11385.
- Selenomethionine + H2O <-> Methaneselenol + NH3 + 2-Oxobutyrate in the cytosol. Selenomethionine methanethiol-lyase (deaminating) (EC 4.4.1.1, 4.4.1.11), encoded by cbi:CLJ_B0032 or fhw:RN87_04690.
- Methylselenic acid + 2 NADPH + 3 H+ <-> 2 H2O + 2 NADP + Methaneselenol in the cytosol. methaneselenol:NADP+ oxidoreductase (EC 1.8.1.9), encoded by fhw:RN87_01410 or mauu:NCTC10437_03774 or fhw:RN87_08630 or elm:ELI_0642.
- Selenate + ATP <-> PPi + Adenylylselenate in the cytosol. ATP:selenate adenylyltransferase (EC 2.7.7.4), encoded by asz:ASN_3690 or ate:Athe_1194 or asol:BEN76_08350 or pmob:HG718_01310 or nmv:NITMOv2_0338 or azm:DM194_02820.
- 3 NADPH + 4 H+ + Selenite <-> 3 H2O + 3 NADP + Selenide in the cytosol. Hydrogen selenide:NADP+ oxidoreductase (EC 1.8.1.-, 1.8.1.9), encoded by fhw:RN87_01410 or mauu:NCTC10437_03774 or fhw:RN87_08630 or elm:ELI_0642.

Genes: cbi:CLJ_B0032, fhw:RN87_04690, fhw:RN87_10765, asz:ASN_3690, ate:Athe_1194, asol:BEN76_08350, pmob:HG718_01310, nmv:NITMOv2_0338, azm:DM194_02820, fhw:RN87_11385, fhw:RN87_09120, fhw:RN87_01410, mauu:NCTC10437_03774, fhw:RN87_08630, elm:ELI_0642